Galactose metabolism in an organism or community that the file does not name
Subsystem of 24_shewanella_putrefaciens_gca_900636855 (hariszaf/metabolic_toy_model), a genome-scale metabolic model of an organism or community that the file does not name. It holds 6 reactions and 8 genes.
The model file names no subsystems; reactions are grouped by the subsystem or pathway that their identifiers have in BiGG, VMH, KEGG or MetaCyc, so a group may be only a fragment of its pathway.

1. UDPglucose 4-epimerase (rxn00214_c0), EC 5.1.3.2
   UDP-glucose ⇌ UDP-galactose  (cytosol)
   Genes: ENSB:4pmsNxlbjkGJKeO or ENSB:LmK3fhC5zOMpQOq or ENSB:VWNpeNF4CF-v5nS

2. UDPglucose:alpha-D-galactose-1-phosphate uridylyltransferase (rxn00701_c0), EC 2.7.7.12
   UDP-glucose + D-Galactose 1-phosphate ⇌ UDP-galactose + Glucose-1-phosphate  (cytosol)
   Genes: ENSB:s7jW2vEA5DnkJNa

3. Protein-N(pai)-phosphohistidine:sugar N(pai)-phosphotransferase (rxn06934_c0), EC 2.7.1.69
   Dulcose + Protein N-pros-phosphohistidine ⇌ Galactitol 1-phosphate + Protein histidine  (cytosol)
   Genes: ENSB:JvBvr3yZqjWp3kq

4. N-Acetyl-D-galactosamine 6-phosphate amidohydrolase (rxn03504_c0), EC 3.5.1.25
   H2O + N-Acetyl-D-galactosamine 6-phosphate ⇌ Acetate + D-Galactosamine 6-phosphate  (cytosol)
   Genes: ENSB:mYLsipsztlDkrs8

5. ATP:D-galactose 1-phosphotransferase (rxn00808_c0), EC 2.7.1.6
   ATP + Galactose → ADP + H+ + D-Galactose 1-phosphate  (cytosol)
   Genes: ENSB:yxuKwhLxil_O6bd or ENSB:EXaIPhxrrAyOtzX

6. UTP:alpha-D-galactose-1-phosphate uridylyltransferase (rxn00355_c0), EC 2.7.7.10
   UTP + D-Galactose 1-phosphate → PPi + UDP-galactose  (cytosol)
   Genes: ENSB:s7jW2vEA5DnkJNa

Genes: ENSB:4pmsNxlbjkGJKeO, ENSB:LmK3fhC5zOMpQOq, ENSB:VWNpeNF4CF-v5nS, ENSB:JvBvr3yZqjWp3kq, ENSB:s7jW2vEA5DnkJNa, ENSB:mYLsipsztlDkrs8, ENSB:yxuKwhLxil_O6bd, ENSB:EXaIPhxrrAyOtzX